1,3-propanediol biosynthesis (engineered) in an organism or community that the file does not name
Subsystem of BF (cumbof/muODE), a genome-scale metabolic model of an organism or community that the file does not name. It holds 62 reactions and 9 genes.

reaction | equation | compartment | EC | gene rule | PMID
ATP:D-fructose 6-phosphotransferase | ATP + D-Fructose → H+ + ADP + D-fructose-6-phosphate | cytosol | 2.7.1.1, 2.7.1.2 | CR626927_1_484 | -
ATP:D-fructose-6-phosphate 1-phosphotransferase | ATP + D-fructose-6-phosphate → H+ + ADP + D-fructose-1,6-bisphosphate | cytosol | 2.7.1.11 | CR626927_1_165 or CR626927_1_3477 | -
D-fructose-1,6-bisphosphate D-glyceraldehyde-3-phosphate-lyase (glycerone-phosphate-forming) | D-fructose-1,6-bisphosphate ⇌ Glycerone-phosphate + Glyceraldehyde3-phosphate | cytosol | 4.1.2.13 | CR626927_1_3021 or CR626927_1_3068 | -
Sedoheptulose 1,7-bisphosphate D-glyceraldehyde-3-phosphate-lyase | Sedoheptulose 1,7-bisphosphate ⇌ Glycerone-phosphate + D-Erythrose4-phosphate | cytosol | 4.1.2.13 | CR626927_1_3021 or CR626927_1_3068 | -
D-Fructose 1-phosphate D-glyceraldehyde-3-phosphate-lyase | D-fructose-1-phosphate ⇌ Glycerone-phosphate + D-Glyceraldehyde | cytosol | 4.1.2.13 | CR626927_1_3021 or CR626927_1_3068 | -
beta-D-fructose-1,6-bisphosphate D-glyceraldehyde-3-phosphate-lyase (glycerone-phosphate-forming) | 1,6-di-O-phosphonato-beta-D-fructofuranose ⇌ Glycerone-phosphate + Glyceraldehyde3-phosphate | cytosol | 4.1.2.13 | CR626927_1_3021 or CR626927_1_3068 | -
CTP:D-fructose-6-phosphate 1-phosphotransferase | CTP + D-fructose-6-phosphate → H+ + CDP + D-fructose-1,6-bisphosphate | cytosol | 2.7.1.11 | CR626927_1_165 or CR626927_1_3477 | -
UTP:D-fructose-6-phosphate 1-phosphotransferase | UTP + D-fructose-6-phosphate → H+ + UDP + D-fructose-1,6-bisphosphate | cytosol | 2.7.1.11 | CR626927_1_165 or CR626927_1_3477 | -
ITP:D-fructose-6-phosphate 1-phosphotransferase | ITP + D-fructose-6-phosphate → H+ + IDP + D-fructose-1,6-bisphosphate | cytosol | 2.7.1.11 | CR626927_1_165 or CR626927_1_3477 | -
D-glucose-6-phosphate aldose-ketose-isomerase | D-glucose-6-phosphate ⇌ D-fructose-6-phosphate | cytosol | 5.3.1.9 | CR626927_1_3541 or CR626927_1_78 | -
beta-D-Glucose 6-phosphate ketol-isomerase | beta-D-Glucose 6-phosphate ⇌ D-fructose-6-phosphate | cytosol | 5.3.1.9 | CR626927_1_3541 or CR626927_1_78 | -
ITP:D-fructose 6-phosphotransferase | D-Fructose + ITP → H+ + IDP + D-fructose-6-phosphate | cytosol | 2.7.1.1, 2.7.1.2 | CR626927_1_484 | -
dATP:D-fructose 6-phosphotransferase | D-Fructose + dATP → H+ + D-fructose-6-phosphate + dADP | cytosol | 2.7.1.1, 2.7.1.2 | CR626927_1_484 | -
ATP:D-mannose 6-phosphotransferase | ATP + D-Mannose → H+ + ADP + D-mannose-6-phosphate | cytosol | 2.7.1.1, 2.7.1.2 | CR626927_1_484 | -
ITP:D-mannose 6-phosphotransferase | ITP + D-Mannose → H+ + IDP + D-mannose-6-phosphate | cytosol | 2.7.1.1, 2.7.1.2 | CR626927_1_484 | -
dATP:D-mannose 6-phosphotransferase | dATP + D-Mannose → H+ + D-mannose-6-phosphate + dADP | cytosol | 2.7.1.1, 2.7.1.2 | CR626927_1_484 | -
ATP:beta-D-glucose 6-phosphotransferase | beta-D-Glucose + ATP → H+ + ADP + beta-D-Glucose 6-phosphate | cytosol | 2.7.1.1, 2.7.1.2 | CR626927_1_484 | -
alpha-D-Glucose 6-phosphate ketol-isomerase | D-glucose-6-phosphate ⇌ beta-D-Glucose 6-phosphate | cytosol | 5.3.1.9 | CR626927_1_3541 or CR626927_1_78 | -
ATP:Sedoheptulose 7-phosphate 1-phosphotransferase | ATP + Sedoheptulose7-phosphate → H+ + ADP + Sedoheptulose 1,7-bisphosphate | cytosol | 2.7.1.11 | CR626927_1_165 or CR626927_1_3477 | -
CTP:Sedoheptulose 7-phosphate 1-phosphotransferase | CTP + Sedoheptulose7-phosphate → H+ + CDP + Sedoheptulose 1,7-bisphosphate | cytosol | 2.7.1.11 | CR626927_1_165 or CR626927_1_3477 | -
UTP:Sedoheptulose 7-phosphate 1-phosphotransferase | UTP + Sedoheptulose7-phosphate → H+ + UDP + Sedoheptulose 1,7-bisphosphate | cytosol | 2.7.1.11 | CR626927_1_165 or CR626927_1_3477 | -
ITP:Sedoheptulose 7-phosphate 1-phosphotransferase | ITP + Sedoheptulose7-phosphate → H+ + IDP + Sedoheptulose 1,7-bisphosphate | cytosol | 2.7.1.11 | CR626927_1_165 or CR626927_1_3477 | -
ATP:D-glucosamine 6-phosphotransferase | ATP + GLUM → H+ + ADP + D-Glucosamine phosphate | cytosol | 2.7.1.1, 2.7.1.2 | CR626927_1_484 | -
ITP:D-glucosamine 6-phosphotransferase | ITP + GLUM → H+ + IDP + D-Glucosamine phosphate | cytosol | 2.7.1.1, 2.7.1.2 | CR626927_1_484 | -
dATP:D-glucosamine 6-phosphotransferase | dATP + GLUM → H+ + D-Glucosamine phosphate + dADP | cytosol | 2.7.1.1, 2.7.1.2 | CR626927_1_484 | -
ATP:D-hexose 6-phosphotransferase | ATP + D-Hexose → ADP + D-Hexose 6-phosphate | cytosol | 2.7.1.1, 2.7.1.2 | CR626927_1_484 | -
ITP:D-hexose 6-phosphotransferase | ITP + D-Hexose → IDP + D-Hexose 6-phosphate | cytosol | 2.7.1.1, 2.7.1.2 | CR626927_1_484 | -
dATP:D-hexose 6-phosphotransferase | dATP + D-Hexose → dADP + D-Hexose 6-phosphate | cytosol | 2.7.1.1, 2.7.1.2 | CR626927_1_484 | -
ATP:D-hexose 6-phosphotransferase | ATP + Sorbitol → H+ + ADP + Sorbitol 6-phosphate | cytosol | 2.7.1.1, 2.7.1.2 | CR626927_1_484 | -
ITP:D-hexose 6-phosphotransferase | ITP + Sorbitol → H+ + IDP + Sorbitol 6-phosphate | cytosol | 2.7.1.1, 2.7.1.2 | CR626927_1_484 | -
dATP:D-hexose 6-phosphotransferase | dATP + Sorbitol → H+ + dADP + Sorbitol 6-phosphate | cytosol | 2.7.1.1, 2.7.1.2 | CR626927_1_484 | -
ATP:D-tagatose-6-phosphate 1-phosphotransferase | ATP + D-Tagatose 6-phosphate → H+ + ADP + D-Tagatose 1,6-biphosphate | cytosol | 2.7.1.11 | CR626927_1_165 or CR626927_1_3477 | -
CTP:D-Tagatose 6-phosphate 1-phosphotransferase | CTP + D-Tagatose 6-phosphate → H+ + CDP + D-Tagatose 1,6-biphosphate | cytosol | 2.7.1.11 | CR626927_1_165 or CR626927_1_3477 | -
UTP:D-Tagatose 6-phosphate 1-phosphotransferase | UTP + D-Tagatose 6-phosphate → H+ + UDP + D-Tagatose 1,6-biphosphate | cytosol | 2.7.1.11 | CR626927_1_165 or CR626927_1_3477 | -
ITP:D-Tagatose 6-phosphate 1-phosphotransferase | ITP + D-Tagatose 6-phosphate → H+ + IDP + D-Tagatose 1,6-biphosphate | cytosol | 2.7.1.11 | CR626927_1_165 or CR626927_1_3477 | -
D-glucose transport in via proton symport | D-Glucose [extracellular space] + H+ [extracellular space] → H+ [cytosol] + D-Glucose [cytosol] | several | - | CR626927_1_4251 or CR626927_1_817 | -
ATP:D-glucose 6-phosphotransferase | ATP + D-Glucose → H+ + ADP + D-glucose-6-phosphate | cytosol | 2.7.1.1, 2.7.1.2 | CR626927_1_484 | -
ITP:D-glucose 6-phosphotransferase | D-Glucose + ITP → H+ + D-glucose-6-phosphate + IDP | cytosol | 2.7.1.1, 2.7.1.2 | CR626927_1_484 | -
dATP:D-glucose 6-phosphotransferase | D-Glucose + dATP → H+ + D-glucose-6-phosphate + dADP | cytosol | 2.7.1.1, 2.7.1.2 | CR626927_1_484 | -
ITP:D-glucose 6-phosphotransferase | ITP + ALPHA-D-GLUCOSE → H+ + IDP + 6-O-phosphonato-alpha-D-glucopyranose | cytosol | 2.7.1.1, 2.7.1.2 | CR626927_1_484 | -
alpha-D-Glucose 6-phosphate ketol-isomerase | 6-O-phosphonato-alpha-D-glucopyranose ⇌ 6-O-phosphonato-beta-D-fructofuranose | cytosol | 5.3.1.9 | CR626927_1_3541 or CR626927_1_78 | -
CTP:D-fructose-6-phosphate 1-phosphotransferase | CTP + 6-O-phosphonato-beta-D-fructofuranose → H+ + CDP + 1,6-di-O-phosphonato-beta-D-fructofuranose | cytosol | 2.7.1.11 | CR626927_1_165 or CR626927_1_3477 | -
UTP:D-fructose-6-phosphate 1-phosphotransferase | UTP + 6-O-phosphonato-beta-D-fructofuranose → H+ + UDP + 1,6-di-O-phosphonato-beta-D-fructofuranose | cytosol | 2.7.1.11 | CR626927_1_165 or CR626927_1_3477 | -
ITP:D-fructose-6-phosphate 1-phosphotransferase | ITP + 6-O-phosphonato-beta-D-fructofuranose → H+ + IDP + 1,6-di-O-phosphonato-beta-D-fructofuranose | cytosol | 2.7.1.11 | CR626927_1_165 or CR626927_1_3477 | -
ATP:D-fructose-6-phosphate 1-phosphotransferase | ATP + 6-O-phosphonato-beta-D-fructofuranose → H+ + ADP + 1,6-di-O-phosphonato-beta-D-fructofuranose | cytosol | 2.7.1.11 | CR626927_1_165 or CR626927_1_3477 | -
ITP:D-glucose 6-phosphotransferase | beta-D-Glucose + ITP → H+ + IDP + beta-D-Glucose 6-phosphate | cytosol | 2.7.1.1, 2.7.1.2 | CR626927_1_484 | -
ATP:D-fructose 6-phosphotransferase | ATP + D-Fructose → H+ + ADP + 6-O-phosphonato-beta-D-fructofuranose | cytosol | 2.7.1.1, 2.7.1.2 | CR626927_1_484 | -
ITP:D-fructose 6-phosphotransferase | D-Fructose + ITP → H+ + IDP + 6-O-phosphonato-beta-D-fructofuranose | cytosol | 2.7.1.1, 2.7.1.2 | CR626927_1_484 | -
dATP:D-glucose 6-phosphotransferase | dATP + ALPHA-D-GLUCOSE → H+ + dADP + 6-O-phosphonato-alpha-D-glucopyranose | cytosol | 2.7.1.1, 2.7.1.2 | CR626927_1_484 | -
dATP:D-glucose 6-phosphotransferase | beta-D-Glucose + dATP → H+ + dADP + beta-D-Glucose 6-phosphate | cytosol | 2.7.1.1, 2.7.1.2 | CR626927_1_484 | -
dATP:D-fructose 6-phosphotransferase | D-Fructose + dATP → H+ + dADP + 6-O-phosphonato-beta-D-fructofuranose | cytosol | 2.7.1.1, 2.7.1.2 | CR626927_1_484 | -
ATP:D-mannose 6-phosphotransferase | ATP + ALPHA-D-MANNOSE → H+ + ADP + D-mannose-6-phosphate | cytosol | 2.7.1.1, 2.7.1.2 | CR626927_1_484 | -
ATP:D-mannose 6-phosphotransferase | ATP + beta-D-Mannose → H+ + ADP + D-mannose-6-phosphate | cytosol | 2.7.1.1, 2.7.1.2 | CR626927_1_484 | -
ITP:D-mannose 6-phosphotransferase | ITP + ALPHA-D-MANNOSE → H+ + IDP + D-mannose-6-phosphate | cytosol | 2.7.1.1, 2.7.1.2 | CR626927_1_484 | -
ITP:D-mannose 6-phosphotransferase | ITP + beta-D-Mannose → H+ + IDP + D-mannose-6-phosphate | cytosol | 2.7.1.1, 2.7.1.2 | CR626927_1_484 | -
dATP:D-mannose 6-phosphotransferase | dATP + ALPHA-D-MANNOSE → H+ + D-mannose-6-phosphate + dADP | cytosol | 2.7.1.1, 2.7.1.2 | CR626927_1_484 | -
dATP:D-mannose 6-phosphotransferase | dATP + beta-D-Mannose → H+ + D-mannose-6-phosphate + dADP | cytosol | 2.7.1.1, 2.7.1.2 | CR626927_1_484 | -
ATP:alpha-D-glucose 6-phosphotransferase | ATP + ALPHA-D-GLUCOSE → H+ + ADP + 6-O-phosphonato-alpha-D-glucopyranose | cytosol | 2.7.1.1, 2.7.1.2 | CR626927_1_484 | -
ATP:D-glucosamine 6-phosphotransferase | ATP + beta-D-Glucosamine → H+ + ADP + D-Glucosamine phosphate | cytosol | 2.7.1.1, 2.7.1.2 | CR626927_1_484 | -
ITP:D-glucosamine 6-phosphotransferase | ITP + beta-D-Glucosamine → H+ + IDP + D-Glucosamine phosphate | cytosol | 2.7.1.1, 2.7.1.2 | CR626927_1_484 | -
dATP:D-glucosamine 6-phosphotransferase | dATP + beta-D-Glucosamine → H+ + D-Glucosamine phosphate + dADP | cytosol | 2.7.1.1, 2.7.1.2 | CR626927_1_484 | -
ATP:D-fructose 6-phosphotransferase | ATP + FRUCTOSE → H+ + ADP + 6-O-phosphonato-beta-D-fructofuranose | cytosol | 2.7.1.1, 2.7.1.2 | CR626927_1_484 | -

Genes: CR626927_1_484, CR626927_1_165, CR626927_1_3477, CR626927_1_3541, CR626927_1_78, CR626927_1_3021, CR626927_1_3068, CR626927_1_4251, CR626927_1_817